Cardiolipin Biosynthesis CL(8:0/8:0/i-13:0/i-18:0) (SMP0346416)

Organism: Homo sapiens
Category: Metabolite Pathway / Metabolic

Description
Cardiolipin (CL) is an important component of the inner mitochondrial membrane where it constitutes about 20% of the total lipid composition. It is essential for the optimal function of numerous enzymes that are involved in mitochondrial energy metabolism (Wikipedia). Cardiolipin biosynthesis occurs mainly in the mitochondria, but there also exists an alternative synthesis route for CDP-diacylglycerol that takes place in the endoplasmic reticulum. This second route may supplement this pathway. All membrane-localized enzymes are coloured dark green in the image. First, dihydroxyacetone phosphate (or glycerone phosphate) from glycolysis is used by the cytosolic enzyme glycerol-3-phosphate dehydrogenase [NAD(+)] to synthesize sn-glycerol 3-phosphate. Second, the mitochondrial outer membrane enzyme glycerol-3-phosphate acyltransferase esterifies an acyl-group to the sn-1 position of sn-glycerol 3-phosphate to form 1-acyl-sn-glycerol 3-phosphate (lysophosphatidic acid or LPA). Third, the enzyme 1-acyl-sn-glycerol-3-phosphate acyltransferase converts LPA into phosphatidic acid (PA or 1,2-diacyl-sn-glycerol 3-phosphate) by esterifying an acyl-group to the sn-2 position of the glycerol backbone. PA is then transferred to the inner mitochondrial membrane to continue cardiolipin synthesis. Fourth, magnesium-dependent phosphatidate cytidylyltransferase catalyzes the conversion of PA into CDP-diacylglycerol. Fifth, CDP-diacylglycerol--glycerol-3-phosphate 3-phosphatidyltransferase synthesizes phosphatidylglycerophosphate (PGP). Sixth, phosphatidylglycerophosphatase and protein-tyrosine phosphatase dephosphorylates PGP to form phosphatidylglycerol (PG). Last, cardiolipin synthase catalyzes the synthesis of cardiolipin by transferring a phosphatidyl group from a second CDP-diacylglycerol to PG. It requires a divalent metal cation cofactor.

Reactions among these elements
1. Dihydroxyacetone phosphate + NADH => Glycerol 3-phosphate + NAD; catalyst: Glycerol-3-phosphate dehydrogenase [NAD(+)], cytoplasmic (GPD1)
2. Octanoyl-CoA + Glycerol 3-phosphate => Coenzyme A + LysoPA(8:0/0:0); catalyst: Glycerol-3-phosphate acyltransferase (GPAM)
3. LysoPA(8:0/0:0) + Octanoyl-CoA => Coenzyme A + PA(8:0/8:0); catalyst: 1-Acyl-sn-glycerol-3-phosphate acyltransferase epsilon

Proteins
Glycerol-3-phosphate dehydrogenase [NAD(+)], cytoplasmic (GPD1, P21695); 1-Acyl-sn-glycerol-3-phosphate acyltransferase epsilon (AGPAT5, Q9NUQ2); Phosphatidate cytidylyltransferase 2 (CDS2, O95674); CDP-diacylglycerol--glycerol-3-phosphate 3-phosphatidyltransferase, mitochondrial (PGS1, Q32NB8); Phosphatidylglycerophosphatase and protein-tyrosine phosphatase 1 (PTPMT1, Q8WUK0); Cardiolipin synthase (CRLS1, Q9UJA2); Glycerol-3-phosphate acyltransferase

Genes in the diagram
GPAM

Metabolites
CDP-DG(i-13:0/i-18:0); Coenzyme A; Cytidine monophosphate; Cytidine triphosphate; Dihydroxyacetone phosphate; Glycerol 3-phosphate; Hydrogen Ion; LysoPA(8:0/0:0); NAD; NADH; Octanoyl-CoA; PA(8:0/8:0); PG(16:0/16:0); Phosphate; Pyrophosphate; Water

References
PMID 16678169, PMID 21173190, PMID 22409430, PMID 16460752, PMID 24549054, PMID 7772607, PMID 14702039, PMID 17974005